One subsystem of SRR9274948.asm1 (Gibbons-Lab/2021_microbiome_course_data), a genome-scale metabolic model of an organism or community that the file does not name: 3 reactions and 1 gene.
The model file names no subsystems; reactions are grouped by the subsystem or pathway that their identifiers have in BiGG, VMH, KEGG or MetaCyc, so a group may be only a fragment of its pathway.

1. P52O
   2-Oxoglutarate + Pyridoxamine 5'-phosphate → D-Glutamate + Pyridoxal 5'-phosphate  (cytosol)

2. Pyridoxine oxidase, EC 1.1.3.12, 1.4.3.5
   O2 + Pyridoxine → Hydrogen peroxide + Pyridoxal  (cytosol)

3. Pyridoxine:NADP+ 4-oxidoreductase, EC 1.1.1.65
   H+ + NADPH + Pyridoxal → NADP+ + Pyridoxine  (cytosol)
   Genes: k141_61_4

Subsystem: Vitamin B6 metabolism